147645.106 (emmamglass/ProbioticsAndWomensHealth): Valine, leucine and isoleucine degradation
Organism: Paracoccus yeei
21 reactions and 30 genes.
The model file names no subsystems; reactions are grouped by the subsystem or pathway that their identifiers have in BiGG, VMH, KEGG or MetaCyc, so a group may be only a fragment of its pathway.
Identifiers like pmut:DPM13_02815 are KEGG genes, often of other species, which seem to stand in for this genome's matching genes.

- 2-methyl-3-hydroxy-butyryl-CoA + NAD <=> 2-Methylacetoacetyl-CoA + NADH + H+ in the cytosol. (2S,3S)-3-hydroxy-2-methylbutanoyl-CoA:NAD+ oxidoreductase (EC 1.1.1.178, 1.1.1.35), encoded by pmut:DPM13_02815.
- CoA + 2-Methylacetoacetyl-CoA <=> Acetyl-CoA + Propionyl-CoA in the cytosol. Acetyl-Coa C-Acyltransferase (EC 2.3.1.16, 2.3.1.9), encoded by pye:A6J80_02210.
- ATP + Propionyl-CoA + H2CO3 => D-methylmalonyl-CoA + ADP + Phosphate + H+ in the cytosol. Propionyl-Coa Carboxylase (EC 6.4.1.3), encoded by pye:A6J80_17705 or pye:A6J80_17730.
- L-methylmalonyl-CoA <=> D-methylmalonyl-CoA in the cytosol. Methylmalonyl-Coa Epimerase (EC 5.1.99.1), encoded by sphj:BSL82_14150 or pye:A6J80_14305.
- NAD + CoA + (2S)-2-methyl-3-oxopropanoate <=> NADH + CO2 + Propionyl-CoA in the cytosol. Methylmalonate-Semialdehyde Dehydrogenase (Acylating) (EC 1.2.1.27), encoded by pye:A6J80_04535.
- Methacrylyl-CoA + H2O <=> (S)-3-Hydroxyisobutyryl-CoA in the cytosol. (S)-3-Hydroxyisobutyryl-CoA hydro-lyase (EC 4.2.1.17), encoded by pmut:DPM13_02815 or dex:HWD60_13890 or pye:A6J80_04545.
- (2R)-3-hydroxy-2-methylpropanoate + NAD <=> (2S)-2-methyl-3-oxopropanoate + NADH + H+ in the cytosol. 3-Hydroxy-2-methylpropanoate:NAD+ oxidoreductase (EC 1.1.1.31, 1.1.1.35), encoded by pmut:DPM13_02815 or pye:A6J80_04550 or pye:A6J80_18555 or krs:EQG70_00755 or rhj:HZY79_16025 or tbi:Tbis_2099 or pmut:DPM13_17585.
- 2-methyl-3-hydroxy-butyryl-CoA <=> Tiglyl-CoA + H2O in the cytosol. Unsaturated Acyl-Coa Hydratase (EC 4.2.1.17), encoded by pmut:DPM13_02815 or dex:HWD60_13890 or pye:A6J80_04545.
- Isovaleryl-CoA + FAD <=> FADH2 + Dimethylacryloyl-CoA in the cytosol. Isovaleryl-Coa Dehydrogenase (EC 1.3.8.4, 1.3.99.10, 1.3.99.3), encoded by bme:BMEII0495 or blag:BLTE_00330 or pye:A6J80_08155 or pye:A6J80_22120 or boz:DBV39_08730.
- Dimethylacryloyl-CoA + ATP + H2CO3 => 3-Methylglutaconyl-CoA + ADP + Phosphate + H+ in the cytosol. Beta-Methylcrotonyl-Coa Carboxylase (EC 6.4.1.4), encoded by pye:A6J80_22125 or pye:A6J80_22130.
- HMG-CoA <=> H2O + 3-Methylglutaconyl-CoA in the cytosol. Methylglutaconyl-Coa Hydratase (EC 4.2.1.18), encoded by pye:A6J80_22140.
- H2O + Dimethylacryloyl-CoA <=> 3-Hydroxyisovaleryl-CoA in the cytosol. Enoyl-Coa Hydratase, 3-Hydroxyisovaleryl-Coa Forming (EC 4.2.1.17), encoded by pmut:DPM13_02815 or dex:HWD60_13890 or pye:A6J80_04545.
- L-Valine + 2-Oxoglutarate <=> L-Glutamate + 3-Methyl-2-oxobutanoate in the cytosol. Valine Transaminase (EC 2.6.1.42, 2.6.1.6), encoded by pye:A6J80_11520.
- L-Isoleucine + 2-Oxoglutarate <=> L-Glutamate + 3MOP in the cytosol. Isoleucine Transaminase (EC 2.6.1.42), encoded by pye:A6J80_11520.
- L-Leucine + 2-Oxoglutarate <=> L-Glutamate + 4MOP in the cytosol. BRANCHED-CHAINAMINOTRANSFERLEU-RXN (EC 2.6.1.42, 2.6.1.6, 2.6.1.67), encoded by pye:A6J80_11520.
- 4MOP + TPP + H+ <=> 3-Methyl-1-hydroxybutyl-TPP + CO2 in the cytosol. 3-methyl-2-oxobutanoate dehydrogenase, 4-Methyl-2-oxopentanoate transforming (EC 1.2.4.4), encoded by phm:PSMK_10410.
- TPP + H+ + 3MOP <=> 2-Methyl-1-hydroxybutyl-TPP + CO2 in the cytosol. 3-methyl-2-oxobutanoate dehydrogenase, 3-Methyl-2-oxopentanoate transforming (EC 1.2.4.4), encoded by phm:PSMK_10410.
- TPP + H+ + 3-Methyl-2-oxobutanoate <=> CO2 + 2-Methyl-1-hydroxypropyl-TPP in the cytosol. 3-methyl-2-oxobutanoate dehydrogenase (EC 1.2.4.4), encoded by phm:PSMK_10410.
- 2-Methyl-1-hydroxypropyl-TPP + Lipoamide <=> TPP + S-(2-Methylpropionyl)-dihydrolipoamide in the cytosol. 3-methyl-2-oxobutanoate dehydrogenase, 2-Methyl-1-hydroxypropyl-ThPP transforming (EC 1.2.4.4), encoded by phm:PSMK_10410.
- 3-Oxo-2-methylpropanoate + H2O + NAD <=> NADH + 2 H+ + Methylmalonate in the cytosol. (S)-Methylmalonate semialdehyde:NAD+ oxidoreductase (EC 1.2.1.3), encoded by ctt:CtCNB1_3907 or pye:A6J80_10045 or pye:A6J80_12780 or bme:BMEII0141.
- L-methylmalonyl-CoA <=> Succinyl-CoA in the cytosol. (R)-Methylmalonyl-Coa Coa-Carbonylmutase (EC 5.4.99.2), encoded by pmut:DPM13_16650.